Cardiolipin Biosynthesis CL(a-15:0/18:2(9Z,11Z)/i-19:0/i-19:0) (SMP0242042)

Organism: Homo sapiens
Category: Metabolite Pathway / Metabolic

Description:
Cardiolipin (CL) is an important component of the inner mitochondrial membrane where it constitutes about 20% of the total lipid composition. It is essential for the optimal function of numerous enzymes that are involved in mitochondrial energy metabolism (Wikipedia). Cardiolipin biosynthesis occurs mainly in the mitochondria, but there also exists an alternative synthesis route for CDP-diacylglycerol that takes place in the endoplasmic reticulum. This second route may supplement this pathway. All membrane-localized enzymes are coloured dark green in the image. First, dihydroxyacetone phosphate (or glycerone phosphate) from glycolysis is used by the cytosolic enzyme glycerol-3-phosphate dehydrogenase [NAD(+)] to synthesize sn-glycerol 3-phosphate. Second, the mitochondrial outer membrane enzyme glycerol-3-phosphate acyltransferase esterifies an acyl-group to the sn-1 position of sn-glycerol 3-phosphate to form 1-acyl-sn-glycerol 3-phosphate (lysophosphatidic acid or LPA). Third, the enzyme 1-acyl-sn-glycerol-3-phosphate acyltransferase converts LPA into phosphatidic acid (PA or 1,2-diacyl-sn-glycerol 3-phosphate) by esterifying an acyl-group to the sn-2 position of the glycerol backbone. PA is then transferred to the inner mitochondrial membrane to continue cardiolipin synthesis. Fourth, magnesium-dependent phosphatidate cytidylyltransferase catalyzes the conversion of PA into CDP-diacylglycerol. Fifth, CDP-diacylglycerol--glycerol-3-phosphate 3-phosphatidyltransferase synthesizes phosphatidylglycerophosphate (PGP). Sixth, phosphatidylglycerophosphatase and protein-tyrosine phosphatase dephosphorylates PGP to form phosphatidylglycerol (PG). Last, cardiolipin synthase catalyzes the synthesis of cardiolipin by transferring a phosphatidyl group from a second CDP-diacylglycerol to PG. It requires a divalent metal cation cofactor.

Proteins:
Glycerol-3-phosphate dehydrogenase [NAD(+)], cytoplasmic (GPD1, P21695); 1-Acyl-sn-glycerol-3-phosphate acyltransferase epsilon (AGPAT5, Q9NUQ2); Phosphatidate cytidylyltransferase 2 (CDS2, O95674); CDP-diacylglycerol--glycerol-3-phosphate 3-phosphatidyltransferase, mitochondrial (PGS1, Q32NB8); Phosphatidylglycerophosphatase and protein-tyrosine phosphatase 1 (PTPMT1, Q8WUK0); Cardiolipin synthase (CRLS1, Q9UJA2); Glycerol-3-phosphate acyltransferase

Genes in the diagram:
GPAM

Metabolites:
(9Z,11Z)-Octadecadienoyl-CoA; Anteisopentadecanoyl-CoA; CDP-DG(a-15:0/18:2(9Z,11Z)); CDP-DG(i-19:0/i-19:0); Coenzyme A; Cytidine monophosphate; Cytidine triphosphate; Dihydroxyacetone phosphate; Glycerol 3-phosphate; Hydrogen Ion; NAD; NADH; PG(16:0/16:0); Phosphate; Pyrophosphate; Water

Reactions among these elements:
1. Dihydroxyacetone phosphate + NADH => Glycerol 3-phosphate + NAD; catalyst: Glycerol-3-phosphate dehydrogenase [NAD(+)], cytoplasmic (GPD1)

References:
PMID 16678169, PMID 21173190, PMID 22409430, PMID 18238778, PMID 16460752, PMID 24549054, PMID 7772607, PMID 14702039, PMID 17974005